# Cardiolipin synthase (Cardiolipin synthase (CMP-forming), Crls1, UniProt Q5U2V5) (part 19 of 23)

Organism: Rattus norvegicus

## Reactions catalysed
PG(20:4(5Z,8Z,11Z,14Z)/18:1(9Z)) + CDP-DG(22:6(4Z,7Z,10Z,13Z,16Z,19Z)/18:1(11Z)) => CL(20:4(5Z,8Z,11Z,14Z)/18:1(9Z)/22:6(4Z,7Z,10Z,13Z,16Z,19Z)/18:1(11Z)) + Cytidine monophosphate
PG(20:4(5Z,8Z,11Z,14Z)/18:1(9Z)) + CDP-DG(22:6(4Z,7Z,10Z,13Z,16Z,19Z)/18:1(9Z)) => CL(20:4(5Z,8Z,11Z,14Z)/18:1(9Z)/22:6(4Z,7Z,10Z,13Z,16Z,19Z)/18:1(9Z)) + Cytidine monophosphate
PG(20:4(5Z,8Z,11Z,14Z)/18:1(9Z)) + CDP-DG(22:6(4Z,7Z,10Z,13Z,16Z,19Z)/20:4(5Z,8Z,11Z,14Z)) => CL(20:4(5Z,8Z,11Z,14Z)/18:1(9Z)/22:6(4Z,7Z,10Z,13Z,16Z,19Z)/20:4(5Z,8Z,11Z,14Z)) + Cytidine monophosphate
PG(20:4(5Z,8Z,11Z,14Z)/18:1(9Z)) + CDP-DG(22:6(4Z,7Z,10Z,13Z,16Z,19Z)/22:6(4Z,7Z,10Z,13Z,16Z,19Z)) => CL(20:4(5Z,8Z,11Z,14Z)/18:1(9Z)/22:6(4Z,7Z,10Z,13Z,16Z,19Z)/22:6(4Z,7Z,10Z,13Z,16Z,19Z)) + Cytidine monophosphate
PG(20:4(5Z,8Z,11Z,14Z)/18:2(9Z,12Z)) + CDP-DG(18:2(9Z,12Z)/18:2(9Z,12Z)) => CL(20:4(5Z,8Z,11Z,14Z)/18:2(9Z,12Z)/18:2(9Z,12Z)/18:2(9Z,12Z)) + Cytidine monophosphate
PG(20:4(5Z,8Z,11Z,14Z)/18:2(9Z,12Z)) + CDP-DG(20:4(5Z,8Z,11Z,14Z)/18:2(9Z,12Z)) => CL(20:4(5Z,8Z,11Z,14Z)/18:2(9Z,12Z)/20:4(5Z,8Z,11Z,14Z)/18:2(9Z,12Z)) + Cytidine monophosphate
PG(20:4(5Z,8Z,11Z,14Z)/18:2(9Z,12Z)) + CDP-DG(20:4(5Z,8Z,11Z,14Z)/20:4(5Z,8Z,11Z,14Z)) => CL(20:4(5Z,8Z,11Z,14Z)/18:2(9Z,12Z)/20:4(5Z,8Z,11Z,14Z)/20:4(5Z,8Z,11Z,14Z)) + Cytidine monophosphate
PG(20:4(5Z,8Z,11Z,14Z)/18:2(9Z,12Z)) + CDP-DG(20:4(5Z,8Z,11Z,14Z)/22:5(4Z,7Z,10Z,13Z,16Z)) => CL(20:4(5Z,8Z,11Z,14Z)/18:2(9Z,12Z)/20:4(5Z,8Z,11Z,14Z)/22:5(4Z,7Z,10Z,13Z,16Z)) + Cytidine monophosphate
PG(20:4(5Z,8Z,11Z,14Z)/18:2(9Z,12Z)) + CDP-DG(20:4(5Z,8Z,11Z,14Z)/22:5(7Z,10Z,13Z,16Z,19Z)) => CL(20:4(5Z,8Z,11Z,14Z)/18:2(9Z,12Z)/20:4(5Z,8Z,11Z,14Z)/22:5(7Z,10Z,13Z,16Z,19Z)) + Cytidine monophosphate
PG(20:4(5Z,8Z,11Z,14Z)/18:2(9Z,12Z)) + CDP-DG(20:4(5Z,8Z,11Z,14Z)/22:6(4Z,7Z,10Z,13Z,16Z,19Z)) => CL(20:4(5Z,8Z,11Z,14Z)/18:2(9Z,12Z)/20:4(5Z,8Z,11Z,14Z)/22:6(4Z,7Z,10Z,13Z,16Z,19Z)) + Cytidine monophosphate
PG(20:4(5Z,8Z,11Z,14Z)/18:2(9Z,12Z)) + CDP-DG(22:5(4Z,7Z,10Z,13Z,16Z)/18:2(9Z,12Z)) => CL(20:4(5Z,8Z,11Z,14Z)/18:2(9Z,12Z)/22:5(4Z,7Z,10Z,13Z,16Z)/18:2(9Z,12Z)) + Cytidine monophosphate
PG(20:4(5Z,8Z,11Z,14Z)/18:2(9Z,12Z)) + CDP-DG(22:5(4Z,7Z,10Z,13Z,16Z)/20:4(5Z,8Z,11Z,14Z)) => CL(20:4(5Z,8Z,11Z,14Z)/18:2(9Z,12Z)/22:5(4Z,7Z,10Z,13Z,16Z)/20:4(5Z,8Z,11Z,14Z)) + Cytidine monophosphate
PG(20:4(5Z,8Z,11Z,14Z)/18:2(9Z,12Z)) + CDP-DG(22:5(4Z,7Z,10Z,13Z,16Z)/22:5(4Z,7Z,10Z,13Z,16Z)) => CL(20:4(5Z,8Z,11Z,14Z)/18:2(9Z,12Z)/22:5(4Z,7Z,10Z,13Z,16Z)/22:5(4Z,7Z,10Z,13Z,16Z)) + Cytidine monophosphate
PG(20:4(5Z,8Z,11Z,14Z)/18:2(9Z,12Z)) + CDP-DG(22:5(4Z,7Z,10Z,13Z,16Z)/22:5(7Z,10Z,13Z,16Z,19Z)) => CL(20:4(5Z,8Z,11Z,14Z)/18:2(9Z,12Z)/22:5(4Z,7Z,10Z,13Z,16Z)/22:5(7Z,10Z,13Z,16Z,19Z)) + Cytidine monophosphate
PG(20:4(5Z,8Z,11Z,14Z)/18:2(9Z,12Z)) + CDP-DG(22:5(7Z,10Z,13Z,16Z,19Z)/18:2(9Z,12Z)) => CL(20:4(5Z,8Z,11Z,14Z)/18:2(9Z,12Z)/22:5(7Z,10Z,13Z,16Z,19Z)/18:2(9Z,12Z)) + Cytidine monophosphate
PG(20:4(5Z,8Z,11Z,14Z)/18:2(9Z,12Z)) + CDP-DG(22:5(7Z,10Z,13Z,16Z,19Z)/20:4(5Z,8Z,11Z,14Z)) => CL(20:4(5Z,8Z,11Z,14Z)/18:2(9Z,12Z)/22:5(7Z,10Z,13Z,16Z,19Z)/20:4(5Z,8Z,11Z,14Z)) + Cytidine monophosphate
PG(20:4(5Z,8Z,11Z,14Z)/18:2(9Z,12Z)) + CDP-DG(22:5(7Z,10Z,13Z,16Z,19Z)/22:5(4Z,7Z,10Z,13Z,16Z)) => CL(20:4(5Z,8Z,11Z,14Z)/18:2(9Z,12Z)/22:5(7Z,10Z,13Z,16Z,19Z)/22:5(4Z,7Z,10Z,13Z,16Z)) + Cytidine monophosphate
PG(20:4(5Z,8Z,11Z,14Z)/18:2(9Z,12Z)) + CDP-DG(22:5(7Z,10Z,13Z,16Z,19Z)/22:5(7Z,10Z,13Z,16Z,19Z)) => CL(20:4(5Z,8Z,11Z,14Z)/18:2(9Z,12Z)/22:5(7Z,10Z,13Z,16Z,19Z)/22:5(7Z,10Z,13Z,16Z,19Z)) + Cytidine monophosphate
PG(20:4(5Z,8Z,11Z,14Z)/18:2(9Z,12Z)) + CDP-DG(22:6(4Z,7Z,10Z,13Z,16Z,19Z)/18:2(9Z,12Z)) => CL(20:4(5Z,8Z,11Z,14Z)/18:2(9Z,12Z)/22:6(4Z,7Z,10Z,13Z,16Z,19Z)/18:2(9Z,12Z)) + Cytidine monophosphate
PG(20:4(5Z,8Z,11Z,14Z)/18:2(9Z,12Z)) + CDP-DG(22:6(4Z,7Z,10Z,13Z,16Z,19Z)/20:4(5Z,8Z,11Z,14Z)) => CL(20:4(5Z,8Z,11Z,14Z)/18:2(9Z,12Z)/22:6(4Z,7Z,10Z,13Z,16Z,19Z)/20:4(5Z,8Z,11Z,14Z)) + Cytidine monophosphate
PG(20:4(5Z,8Z,11Z,14Z)/18:2(9Z,12Z)) + CDP-DG(22:6(4Z,7Z,10Z,13Z,16Z,19Z)/22:6(4Z,7Z,10Z,13Z,16Z,19Z)) => CL(20:4(5Z,8Z,11Z,14Z)/18:2(9Z,12Z)/22:6(4Z,7Z,10Z,13Z,16Z,19Z)/22:6(4Z,7Z,10Z,13Z,16Z,19Z)) + Cytidine monophosphate
PG(20:4(5Z,8Z,11Z,14Z)/20:1(11Z)) + CDP-DG(18:2(9Z,12Z)/18:2(9Z,12Z)) => CL(20:4(5Z,8Z,11Z,14Z)/20:1(11Z)/18:2(9Z,12Z)/18:2(9Z,12Z)) + Cytidine monophosphate
PG(20:4(5Z,8Z,11Z,14Z)/20:2(11Z,14Z)) + CDP-DG(18:2(9Z,12Z)/18:2(9Z,12Z)) => CL(20:4(5Z,8Z,11Z,14Z)/20:2(11Z,14Z)/18:2(9Z,12Z)/18:2(9Z,12Z)) + Cytidine monophosphate
PG(20:4(5Z,8Z,11Z,14Z)/20:3(5Z,8Z,11Z)) + CDP-DG(18:2(9Z,12Z)/16:1(9Z)) => CL(20:4(5Z,8Z,11Z,14Z)/20:3(5Z,8Z,11Z)/18:2(9Z,12Z)/16:1(9Z)) + Cytidine monophosphate
PG(20:4(5Z,8Z,11Z,14Z)/20:3(5Z,8Z,11Z)) + CDP-DG(18:2(9Z,12Z)/18:2(9Z,12Z)) => CL(20:4(5Z,8Z,11Z,14Z)/20:3(5Z,8Z,11Z)/18:2(9Z,12Z)/18:2(9Z,12Z)) + Cytidine monophosphate
PG(20:4(5Z,8Z,11Z,14Z)/20:3(8Z,11Z,14Z)) + CDP-DG(18:2(9Z,12Z)/16:1(9Z)) => CL(20:4(5Z,8Z,11Z,14Z)/20:3(8Z,11Z,14Z)/18:2(9Z,12Z)/16:1(9Z)) + Cytidine monophosphate
PG(20:4(5Z,8Z,11Z,14Z)/20:3(8Z,11Z,14Z)) + CDP-DG(18:2(9Z,12Z)/18:2(9Z,12Z)) => CL(20:4(5Z,8Z,11Z,14Z)/20:3(8Z,11Z,14Z)/18:2(9Z,12Z)/18:2(9Z,12Z)) + Cytidine monophosphate
PG(20:4(5Z,8Z,11Z,14Z)/20:4(5Z,8Z,11Z,14Z)) + CDP-DG(18:1(11Z)/18:1(11Z)) => CL(20:4(5Z,8Z,11Z,14Z)/20:4(5Z,8Z,11Z,14Z)/18:1(11Z)/18:1(11Z)) + Cytidine monophosphate
PG(20:4(5Z,8Z,11Z,14Z)/20:4(5Z,8Z,11Z,14Z)) + CDP-DG(18:1(9Z)/18:1(9Z)) => CL(20:4(5Z,8Z,11Z,14Z)/20:4(5Z,8Z,11Z,14Z)/18:1(9Z)/18:1(9Z)) + Cytidine monophosphate
PG(20:4(5Z,8Z,11Z,14Z)/20:4(5Z,8Z,11Z,14Z)) + CDP-DG(18:2(9Z,12Z)/16:0) => CL(20:4(5Z,8Z,11Z,14Z)/20:4(5Z,8Z,11Z,14Z)/18:2(9Z,12Z)/16:0) + Cytidine monophosphate
PG(20:4(5Z,8Z,11Z,14Z)/20:4(5Z,8Z,11Z,14Z)) + CDP-DG(20:4(5Z,8Z,11Z,14Z)/20:4(5Z,8Z,11Z,14Z)) => CL(20:4(5Z,8Z,11Z,14Z)/20:4(5Z,8Z,11Z,14Z)/20:4(5Z,8Z,11Z,14Z)/20:4(5Z,8Z,11Z,14Z)) + Cytidine monophosphate
PG(20:4(5Z,8Z,11Z,14Z)/20:4(5Z,8Z,11Z,14Z)) + CDP-DG(20:4(5Z,8Z,11Z,14Z)/22:5(4Z,7Z,10Z,13Z,16Z)) => CL(20:4(5Z,8Z,11Z,14Z)/20:4(5Z,8Z,11Z,14Z)/20:4(5Z,8Z,11Z,14Z)/22:5(4Z,7Z,10Z,13Z,16Z)) + Cytidine monophosphate
PG(20:4(5Z,8Z,11Z,14Z)/20:4(5Z,8Z,11Z,14Z)) + CDP-DG(20:4(5Z,8Z,11Z,14Z)/22:5(7Z,10Z,13Z,16Z,19Z)) => CL(20:4(5Z,8Z,11Z,14Z)/20:4(5Z,8Z,11Z,14Z)/20:4(5Z,8Z,11Z,14Z)/22:5(7Z,10Z,13Z,16Z,19Z)) + Cytidine monophosphate
PG(20:4(5Z,8Z,11Z,14Z)/20:4(5Z,8Z,11Z,14Z)) + CDP-DG(20:4(5Z,8Z,11Z,14Z)/22:6(4Z,7Z,10Z,13Z,16Z,19Z)) => CL(20:4(5Z,8Z,11Z,14Z)/20:4(5Z,8Z,11Z,14Z)/20:4(5Z,8Z,11Z,14Z)/22:6(4Z,7Z,10Z,13Z,16Z,19Z)) + Cytidine monophosphate
PG(20:4(5Z,8Z,11Z,14Z)/20:4(5Z,8Z,11Z,14Z)) + CDP-DG(22:5(4Z,7Z,10Z,13Z,16Z)/16:0) => CL(20:4(5Z,8Z,11Z,14Z)/20:4(5Z,8Z,11Z,14Z)/22:5(4Z,7Z,10Z,13Z,16Z)/16:0) + Cytidine monophosphate
PG(20:4(5Z,8Z,11Z,14Z)/20:4(5Z,8Z,11Z,14Z)) + CDP-DG(22:5(4Z,7Z,10Z,13Z,16Z)/16:1(9Z)) => CL(20:4(5Z,8Z,11Z,14Z)/20:4(5Z,8Z,11Z,14Z)/22:5(4Z,7Z,10Z,13Z,16Z)/16:1(9Z)) + Cytidine monophosphate
PG(20:4(5Z,8Z,11Z,14Z)/20:4(5Z,8Z,11Z,14Z)) + CDP-DG(22:5(4Z,7Z,10Z,13Z,16Z)/18:0) => CL(20:4(5Z,8Z,11Z,14Z)/20:4(5Z,8Z,11Z,14Z)/22:5(4Z,7Z,10Z,13Z,16Z)/18:0) + Cytidine monophosphate
PG(20:4(5Z,8Z,11Z,14Z)/20:4(5Z,8Z,11Z,14Z)) + CDP-DG(22:5(4Z,7Z,10Z,13Z,16Z)/18:1(11Z)) => CL(20:4(5Z,8Z,11Z,14Z)/20:4(5Z,8Z,11Z,14Z)/22:5(4Z,7Z,10Z,13Z,16Z)/18:1(11Z)) + Cytidine monophosphate
PG(20:4(5Z,8Z,11Z,14Z)/20:4(5Z,8Z,11Z,14Z)) + CDP-DG(22:5(4Z,7Z,10Z,13Z,16Z)/18:1(9Z)) => CL(20:4(5Z,8Z,11Z,14Z)/20:4(5Z,8Z,11Z,14Z)/22:5(4Z,7Z,10Z,13Z,16Z)/18:1(9Z)) + Cytidine monophosphate
PG(20:4(5Z,8Z,11Z,14Z)/20:4(5Z,8Z,11Z,14Z)) + CDP-DG(22:5(4Z,7Z,10Z,13Z,16Z)/18:2(9Z,12Z)) => CL(20:4(5Z,8Z,11Z,14Z)/20:4(5Z,8Z,11Z,14Z)/22:5(4Z,7Z,10Z,13Z,16Z)/18:2(9Z,12Z)) + Cytidine monophosphate
PG(20:4(5Z,8Z,11Z,14Z)/20:4(5Z,8Z,11Z,14Z)) + CDP-DG(22:5(4Z,7Z,10Z,13Z,16Z)/20:4(5Z,8Z,11Z,14Z)) => CL(20:4(5Z,8Z,11Z,14Z)/20:4(5Z,8Z,11Z,14Z)/22:5(4Z,7Z,10Z,13Z,16Z)/20:4(5Z,8Z,11Z,14Z)) + Cytidine monophosphate
PG(20:4(5Z,8Z,11Z,14Z)/20:4(5Z,8Z,11Z,14Z)) + CDP-DG(22:5(4Z,7Z,10Z,13Z,16Z)/22:5(4Z,7Z,10Z,13Z,16Z)) => CL(20:4(5Z,8Z,11Z,14Z)/20:4(5Z,8Z,11Z,14Z)/22:5(4Z,7Z,10Z,13Z,16Z)/22:5(4Z,7Z,10Z,13Z,16Z)) + Cytidine monophosphate
PG(20:4(5Z,8Z,11Z,14Z)/20:4(5Z,8Z,11Z,14Z)) + CDP-DG(22:5(4Z,7Z,10Z,13Z,16Z)/22:5(7Z,10Z,13Z,16Z,19Z)) => CL(20:4(5Z,8Z,11Z,14Z)/20:4(5Z,8Z,11Z,14Z)/22:5(4Z,7Z,10Z,13Z,16Z)/22:5(7Z,10Z,13Z,16Z,19Z)) + Cytidine monophosphate
PG(20:4(5Z,8Z,11Z,14Z)/20:4(5Z,8Z,11Z,14Z)) + CDP-DG(22:5(4Z,7Z,10Z,13Z,16Z)/22:6(4Z,7Z,10Z,13Z,16Z,19Z)) => CL(20:4(5Z,8Z,11Z,14Z)/20:4(5Z,8Z,11Z,14Z)/22:5(4Z,7Z,10Z,13Z,16Z)/22:6(4Z,7Z,10Z,13Z,16Z,19Z)) + Cytidine monophosphate
PG(20:4(5Z,8Z,11Z,14Z)/20:4(5Z,8Z,11Z,14Z)) + CDP-DG(22:5(7Z,10Z,13Z,16Z,19Z)/16:0) => CL(20:4(5Z,8Z,11Z,14Z)/20:4(5Z,8Z,11Z,14Z)/22:5(7Z,10Z,13Z,16Z,19Z)/16:0) + Cytidine monophosphate
PG(20:4(5Z,8Z,11Z,14Z)/20:4(5Z,8Z,11Z,14Z)) + CDP-DG(22:5(7Z,10Z,13Z,16Z,19Z)/16:1(9Z)) => CL(20:4(5Z,8Z,11Z,14Z)/20:4(5Z,8Z,11Z,14Z)/22:5(7Z,10Z,13Z,16Z,19Z)/16:1(9Z)) + Cytidine monophosphate
PG(20:4(5Z,8Z,11Z,14Z)/20:4(5Z,8Z,11Z,14Z)) + CDP-DG(22:5(7Z,10Z,13Z,16Z,19Z)/18:0) => CL(20:4(5Z,8Z,11Z,14Z)/20:4(5Z,8Z,11Z,14Z)/22:5(7Z,10Z,13Z,16Z,19Z)/18:0) + Cytidine monophosphate
PG(20:4(5Z,8Z,11Z,14Z)/20:4(5Z,8Z,11Z,14Z)) + CDP-DG(22:5(7Z,10Z,13Z,16Z,19Z)/18:1(11Z)) => CL(20:4(5Z,8Z,11Z,14Z)/20:4(5Z,8Z,11Z,14Z)/22:5(7Z,10Z,13Z,16Z,19Z)/18:1(11Z)) + Cytidine monophosphate
PG(20:4(5Z,8Z,11Z,14Z)/20:4(5Z,8Z,11Z,14Z)) + CDP-DG(22:5(7Z,10Z,13Z,16Z,19Z)/18:1(9Z)) => CL(20:4(5Z,8Z,11Z,14Z)/20:4(5Z,8Z,11Z,14Z)/22:5(7Z,10Z,13Z,16Z,19Z)/18:1(9Z)) + Cytidine monophosphate
PG(20:4(5Z,8Z,11Z,14Z)/20:4(5Z,8Z,11Z,14Z)) + CDP-DG(22:5(7Z,10Z,13Z,16Z,19Z)/18:2(9Z,12Z)) => CL(20:4(5Z,8Z,11Z,14Z)/20:4(5Z,8Z,11Z,14Z)/22:5(7Z,10Z,13Z,16Z,19Z)/18:2(9Z,12Z)) + Cytidine monophosphate
PG(20:4(5Z,8Z,11Z,14Z)/20:4(5Z,8Z,11Z,14Z)) + CDP-DG(22:5(7Z,10Z,13Z,16Z,19Z)/20:4(5Z,8Z,11Z,14Z)) => CL(20:4(5Z,8Z,11Z,14Z)/20:4(5Z,8Z,11Z,14Z)/22:5(7Z,10Z,13Z,16Z,19Z)/20:4(5Z,8Z,11Z,14Z)) + Cytidine monophosphate
PG(20:4(5Z,8Z,11Z,14Z)/20:4(5Z,8Z,11Z,14Z)) + CDP-DG(22:5(7Z,10Z,13Z,16Z,19Z)/22:5(4Z,7Z,10Z,13Z,16Z)) => CL(20:4(5Z,8Z,11Z,14Z)/20:4(5Z,8Z,11Z,14Z)/22:5(7Z,10Z,13Z,16Z,19Z)/22:5(4Z,7Z,10Z,13Z,16Z)) + Cytidine monophosphate
PG(20:4(5Z,8Z,11Z,14Z)/20:4(5Z,8Z,11Z,14Z)) + CDP-DG(22:5(7Z,10Z,13Z,16Z,19Z)/22:5(7Z,10Z,13Z,16Z,19Z)) => CL(20:4(5Z,8Z,11Z,14Z)/20:4(5Z,8Z,11Z,14Z)/22:5(7Z,10Z,13Z,16Z,19Z)/22:5(7Z,10Z,13Z,16Z,19Z)) + Cytidine monophosphate
PG(20:4(5Z,8Z,11Z,14Z)/20:4(5Z,8Z,11Z,14Z)) + CDP-DG(22:5(7Z,10Z,13Z,16Z,19Z)/22:6(4Z,7Z,10Z,13Z,16Z,19Z)) => CL(20:4(5Z,8Z,11Z,14Z)/20:4(5Z,8Z,11Z,14Z)/22:5(7Z,10Z,13Z,16Z,19Z)/22:6(4Z,7Z,10Z,13Z,16Z,19Z)) + Cytidine monophosphate
PG(20:4(5Z,8Z,11Z,14Z)/20:4(5Z,8Z,11Z,14Z)) + CDP-DG(22:6(4Z,7Z,10Z,13Z,16Z,19Z)/16:0) => CL(20:4(5Z,8Z,11Z,14Z)/20:4(5Z,8Z,11Z,14Z)/22:6(4Z,7Z,10Z,13Z,16Z,19Z)/16:0) + Cytidine monophosphate
PG(20:4(5Z,8Z,11Z,14Z)/20:4(5Z,8Z,11Z,14Z)) + CDP-DG(22:6(4Z,7Z,10Z,13Z,16Z,19Z)/16:1(9Z)) => CL(20:4(5Z,8Z,11Z,14Z)/20:4(5Z,8Z,11Z,14Z)/22:6(4Z,7Z,10Z,13Z,16Z,19Z)/16:1(9Z)) + Cytidine monophosphate
PG(20:4(5Z,8Z,11Z,14Z)/20:4(5Z,8Z,11Z,14Z)) + CDP-DG(22:6(4Z,7Z,10Z,13Z,16Z,19Z)/18:0) => CL(20:4(5Z,8Z,11Z,14Z)/20:4(5Z,8Z,11Z,14Z)/22:6(4Z,7Z,10Z,13Z,16Z,19Z)/18:0) + Cytidine monophosphate
PG(20:4(5Z,8Z,11Z,14Z)/20:4(5Z,8Z,11Z,14Z)) + CDP-DG(22:6(4Z,7Z,10Z,13Z,16Z,19Z)/18:1(11Z)) => CL(20:4(5Z,8Z,11Z,14Z)/20:4(5Z,8Z,11Z,14Z)/22:6(4Z,7Z,10Z,13Z,16Z,19Z)/18:1(11Z)) + Cytidine monophosphate
PG(20:4(5Z,8Z,11Z,14Z)/20:4(5Z,8Z,11Z,14Z)) + CDP-DG(22:6(4Z,7Z,10Z,13Z,16Z,19Z)/18:1(9Z)) => CL(20:4(5Z,8Z,11Z,14Z)/20:4(5Z,8Z,11Z,14Z)/22:6(4Z,7Z,10Z,13Z,16Z,19Z)/18:1(9Z)) + Cytidine monophosphate
PG(20:4(5Z,8Z,11Z,14Z)/20:4(5Z,8Z,11Z,14Z)) + CDP-DG(22:6(4Z,7Z,10Z,13Z,16Z,19Z)/18:2(9Z,12Z)) => CL(20:4(5Z,8Z,11Z,14Z)/20:4(5Z,8Z,11Z,14Z)/22:6(4Z,7Z,10Z,13Z,16Z,19Z)/18:2(9Z,12Z)) + Cytidine monophosphate
PG(20:4(5Z,8Z,11Z,14Z)/20:4(5Z,8Z,11Z,14Z)) + CDP-DG(22:6(4Z,7Z,10Z,13Z,16Z,19Z)/20:4(5Z,8Z,11Z,14Z)) => CL(20:4(5Z,8Z,11Z,14Z)/20:4(5Z,8Z,11Z,14Z)/22:6(4Z,7Z,10Z,13Z,16Z,19Z)/20:4(5Z,8Z,11Z,14Z)) + Cytidine monophosphate
PG(20:4(5Z,8Z,11Z,14Z)/20:4(5Z,8Z,11Z,14Z)) + CDP-DG(22:6(4Z,7Z,10Z,13Z,16Z,19Z)/22:5(4Z,7Z,10Z,13Z,16Z)) => CL(20:4(5Z,8Z,11Z,14Z)/20:4(5Z,8Z,11Z,14Z)/22:6(4Z,7Z,10Z,13Z,16Z,19Z)/22:5(4Z,7Z,10Z,13Z,16Z)) + Cytidine monophosphate
PG(20:4(5Z,8Z,11Z,14Z)/20:4(5Z,8Z,11Z,14Z)) + CDP-DG(22:6(4Z,7Z,10Z,13Z,16Z,19Z)/22:5(7Z,10Z,13Z,16Z,19Z)) => CL(20:4(5Z,8Z,11Z,14Z)/20:4(5Z,8Z,11Z,14Z)/22:6(4Z,7Z,10Z,13Z,16Z,19Z)/22:5(7Z,10Z,13Z,16Z,19Z)) + Cytidine monophosphate
PG(20:4(5Z,8Z,11Z,14Z)/20:4(5Z,8Z,11Z,14Z)) + CDP-DG(22:6(4Z,7Z,10Z,13Z,16Z,19Z)/22:6(4Z,7Z,10Z,13Z,16Z,19Z)) => CL(20:4(5Z,8Z,11Z,14Z)/20:4(5Z,8Z,11Z,14Z)/22:6(4Z,7Z,10Z,13Z,16Z,19Z)/22:6(4Z,7Z,10Z,13Z,16Z,19Z)) + Cytidine monophosphate
PG(20:4(5Z,8Z,11Z,14Z)/20:4(8Z,11Z,14Z,17Z)) + CDP-DG(18:2(9Z,12Z)/16:0) => CL(20:4(5Z,8Z,11Z,14Z)/20:4(8Z,11Z,14Z,17Z)/18:2(9Z,12Z)/16:0) + Cytidine monophosphate
PG(20:4(5Z,8Z,11Z,14Z)/22:5(4Z,7Z,10Z,13Z,16Z)) + CDP-DG(20:4(5Z,8Z,11Z,14Z)/22:5(4Z,7Z,10Z,13Z,16Z)) => CL(20:4(5Z,8Z,11Z,14Z)/22:5(4Z,7Z,10Z,13Z,16Z)/20:4(5Z,8Z,11Z,14Z)/22:5(4Z,7Z,10Z,13Z,16Z)) + Cytidine monophosphate
PG(20:4(5Z,8Z,11Z,14Z)/22:5(4Z,7Z,10Z,13Z,16Z)) + CDP-DG(20:4(5Z,8Z,11Z,14Z)/22:5(7Z,10Z,13Z,16Z,19Z)) => CL(20:4(5Z,8Z,11Z,14Z)/22:5(4Z,7Z,10Z,13Z,16Z)/20:4(5Z,8Z,11Z,14Z)/22:5(7Z,10Z,13Z,16Z,19Z)) + Cytidine monophosphate
PG(20:4(5Z,8Z,11Z,14Z)/22:5(4Z,7Z,10Z,13Z,16Z)) + CDP-DG(20:4(5Z,8Z,11Z,14Z)/22:6(4Z,7Z,10Z,13Z,16Z,19Z)) => CL(20:4(5Z,8Z,11Z,14Z)/22:5(4Z,7Z,10Z,13Z,16Z)/20:4(5Z,8Z,11Z,14Z)/22:6(4Z,7Z,10Z,13Z,16Z,19Z)) + Cytidine monophosphate
PG(20:4(5Z,8Z,11Z,14Z)/22:5(4Z,7Z,10Z,13Z,16Z)) + CDP-DG(22:5(4Z,7Z,10Z,13Z,16Z)/16:0) => CL(20:4(5Z,8Z,11Z,14Z)/22:5(4Z,7Z,10Z,13Z,16Z)/22:5(4Z,7Z,10Z,13Z,16Z)/16:0) + Cytidine monophosphate
PG(20:4(5Z,8Z,11Z,14Z)/22:5(4Z,7Z,10Z,13Z,16Z)) + CDP-DG(22:5(4Z,7Z,10Z,13Z,16Z)/16:1(9Z)) => CL(20:4(5Z,8Z,11Z,14Z)/22:5(4Z,7Z,10Z,13Z,16Z)/22:5(4Z,7Z,10Z,13Z,16Z)/16:1(9Z)) + Cytidine monophosphate
PG(20:4(5Z,8Z,11Z,14Z)/22:5(4Z,7Z,10Z,13Z,16Z)) + CDP-DG(22:5(4Z,7Z,10Z,13Z,16Z)/18:0) => CL(20:4(5Z,8Z,11Z,14Z)/22:5(4Z,7Z,10Z,13Z,16Z)/22:5(4Z,7Z,10Z,13Z,16Z)/18:0) + Cytidine monophosphate
PG(20:4(5Z,8Z,11Z,14Z)/22:5(4Z,7Z,10Z,13Z,16Z)) + CDP-DG(22:5(4Z,7Z,10Z,13Z,16Z)/18:1(11Z)) => CL(20:4(5Z,8Z,11Z,14Z)/22:5(4Z,7Z,10Z,13Z,16Z)/22:5(4Z,7Z,10Z,13Z,16Z)/18:1(11Z)) + Cytidine monophosphate
PG(20:4(5Z,8Z,11Z,14Z)/22:5(4Z,7Z,10Z,13Z,16Z)) + CDP-DG(22:5(4Z,7Z,10Z,13Z,16Z)/18:1(9Z)) => CL(20:4(5Z,8Z,11Z,14Z)/22:5(4Z,7Z,10Z,13Z,16Z)/22:5(4Z,7Z,10Z,13Z,16Z)/18:1(9Z)) + Cytidine monophosphate
PG(20:4(5Z,8Z,11Z,14Z)/22:5(4Z,7Z,10Z,13Z,16Z)) + CDP-DG(22:5(4Z,7Z,10Z,13Z,16Z)/18:2(9Z,12Z)) => CL(20:4(5Z,8Z,11Z,14Z)/22:5(4Z,7Z,10Z,13Z,16Z)/22:5(4Z,7Z,10Z,13Z,16Z)/18:2(9Z,12Z)) + Cytidine monophosphate
PG(20:4(5Z,8Z,11Z,14Z)/22:5(4Z,7Z,10Z,13Z,16Z)) + CDP-DG(22:5(4Z,7Z,10Z,13Z,16Z)/20:4(5Z,8Z,11Z,14Z)) => CL(20:4(5Z,8Z,11Z,14Z)/22:5(4Z,7Z,10Z,13Z,16Z)/22:5(4Z,7Z,10Z,13Z,16Z)/20:4(5Z,8Z,11Z,14Z)) + Cytidine monophosphate
PG(20:4(5Z,8Z,11Z,14Z)/22:5(4Z,7Z,10Z,13Z,16Z)) + CDP-DG(22:5(4Z,7Z,10Z,13Z,16Z)/22:5(4Z,7Z,10Z,13Z,16Z)) => CL(20:4(5Z,8Z,11Z,14Z)/22:5(4Z,7Z,10Z,13Z,16Z)/22:5(4Z,7Z,10Z,13Z,16Z)/22:5(4Z,7Z,10Z,13Z,16Z)) + Cytidine monophosphate
PG(20:4(5Z,8Z,11Z,14Z)/22:5(4Z,7Z,10Z,13Z,16Z)) + CDP-DG(22:5(4Z,7Z,10Z,13Z,16Z)/22:5(7Z,10Z,13Z,16Z,19Z)) => CL(20:4(5Z,8Z,11Z,14Z)/22:5(4Z,7Z,10Z,13Z,16Z)/22:5(4Z,7Z,10Z,13Z,16Z)/22:5(7Z,10Z,13Z,16Z,19Z)) + Cytidine monophosphate
PG(20:4(5Z,8Z,11Z,14Z)/22:5(4Z,7Z,10Z,13Z,16Z)) + CDP-DG(22:5(4Z,7Z,10Z,13Z,16Z)/22:6(4Z,7Z,10Z,13Z,16Z,19Z)) => CL(20:4(5Z,8Z,11Z,14Z)/22:5(4Z,7Z,10Z,13Z,16Z)/22:5(4Z,7Z,10Z,13Z,16Z)/22:6(4Z,7Z,10Z,13Z,16Z,19Z)) + Cytidine monophosphate
PG(20:4(5Z,8Z,11Z,14Z)/22:5(4Z,7Z,10Z,13Z,16Z)) + CDP-DG(22:5(7Z,10Z,13Z,16Z,19Z)/16:0) => CL(20:4(5Z,8Z,11Z,14Z)/22:5(4Z,7Z,10Z,13Z,16Z)/22:5(7Z,10Z,13Z,16Z,19Z)/16:0) + Cytidine monophosphate
PG(20:4(5Z,8Z,11Z,14Z)/22:5(4Z,7Z,10Z,13Z,16Z)) + CDP-DG(22:5(7Z,10Z,13Z,16Z,19Z)/16:1(9Z)) => CL(20:4(5Z,8Z,11Z,14Z)/22:5(4Z,7Z,10Z,13Z,16Z)/22:5(7Z,10Z,13Z,16Z,19Z)/16:1(9Z)) + Cytidine monophosphate
PG(20:4(5Z,8Z,11Z,14Z)/22:5(4Z,7Z,10Z,13Z,16Z)) + CDP-DG(22:5(7Z,10Z,13Z,16Z,19Z)/18:0) => CL(20:4(5Z,8Z,11Z,14Z)/22:5(4Z,7Z,10Z,13Z,16Z)/22:5(7Z,10Z,13Z,16Z,19Z)/18:0) + Cytidine monophosphate
PG(20:4(5Z,8Z,11Z,14Z)/22:5(4Z,7Z,10Z,13Z,16Z)) + CDP-DG(22:5(7Z,10Z,13Z,16Z,19Z)/18:1(11Z)) => CL(20:4(5Z,8Z,11Z,14Z)/22:5(4Z,7Z,10Z,13Z,16Z)/22:5(7Z,10Z,13Z,16Z,19Z)/18:1(11Z)) + Cytidine monophosphate
PG(20:4(5Z,8Z,11Z,14Z)/22:5(4Z,7Z,10Z,13Z,16Z)) + CDP-DG(22:5(7Z,10Z,13Z,16Z,19Z)/18:1(9Z)) => CL(20:4(5Z,8Z,11Z,14Z)/22:5(4Z,7Z,10Z,13Z,16Z)/22:5(7Z,10Z,13Z,16Z,19Z)/18:1(9Z)) + Cytidine monophosphate
PG(20:4(5Z,8Z,11Z,14Z)/22:5(4Z,7Z,10Z,13Z,16Z)) + CDP-DG(22:5(7Z,10Z,13Z,16Z,19Z)/18:2(9Z,12Z)) => CL(20:4(5Z,8Z,11Z,14Z)/22:5(4Z,7Z,10Z,13Z,16Z)/22:5(7Z,10Z,13Z,16Z,19Z)/18:2(9Z,12Z)) + Cytidine monophosphate
PG(20:4(5Z,8Z,11Z,14Z)/22:5(4Z,7Z,10Z,13Z,16Z)) + CDP-DG(22:5(7Z,10Z,13Z,16Z,19Z)/20:4(5Z,8Z,11Z,14Z)) => CL(20:4(5Z,8Z,11Z,14Z)/22:5(4Z,7Z,10Z,13Z,16Z)/22:5(7Z,10Z,13Z,16Z,19Z)/20:4(5Z,8Z,11Z,14Z)) + Cytidine monophosphate
PG(20:4(5Z,8Z,11Z,14Z)/22:5(4Z,7Z,10Z,13Z,16Z)) + CDP-DG(22:5(7Z,10Z,13Z,16Z,19Z)/22:5(4Z,7Z,10Z,13Z,16Z)) => CL(20:4(5Z,8Z,11Z,14Z)/22:5(4Z,7Z,10Z,13Z,16Z)/22:5(7Z,10Z,13Z,16Z,19Z)/22:5(4Z,7Z,10Z,13Z,16Z)) + Cytidine monophosphate
PG(20:4(5Z,8Z,11Z,14Z)/22:5(4Z,7Z,10Z,13Z,16Z)) + CDP-DG(22:5(7Z,10Z,13Z,16Z,19Z)/22:5(7Z,10Z,13Z,16Z,19Z)) => CL(20:4(5Z,8Z,11Z,14Z)/22:5(4Z,7Z,10Z,13Z,16Z)/22:5(7Z,10Z,13Z,16Z,19Z)/22:5(7Z,10Z,13Z,16Z,19Z)) + Cytidine monophosphate
PG(20:4(5Z,8Z,11Z,14Z)/22:5(4Z,7Z,10Z,13Z,16Z)) + CDP-DG(22:5(7Z,10Z,13Z,16Z,19Z)/22:6(4Z,7Z,10Z,13Z,16Z,19Z)) => CL(20:4(5Z,8Z,11Z,14Z)/22:5(4Z,7Z,10Z,13Z,16Z)/22:5(7Z,10Z,13Z,16Z,19Z)/22:6(4Z,7Z,10Z,13Z,16Z,19Z)) + Cytidine monophosphate
PG(20:4(5Z,8Z,11Z,14Z)/22:5(4Z,7Z,10Z,13Z,16Z)) + CDP-DG(22:6(4Z,7Z,10Z,13Z,16Z,19Z)/20:4(5Z,8Z,11Z,14Z)) => CL(20:4(5Z,8Z,11Z,14Z)/22:5(4Z,7Z,10Z,13Z,16Z)/22:6(4Z,7Z,10Z,13Z,16Z,19Z)/20:4(5Z,8Z,11Z,14Z)) + Cytidine monophosphate
PG(20:4(5Z,8Z,11Z,14Z)/22:5(4Z,7Z,10Z,13Z,16Z)) + CDP-DG(22:6(4Z,7Z,10Z,13Z,16Z,19Z)/22:5(4Z,7Z,10Z,13Z,16Z)) => CL(20:4(5Z,8Z,11Z,14Z)/22:5(4Z,7Z,10Z,13Z,16Z)/22:6(4Z,7Z,10Z,13Z,16Z,19Z)/22:5(4Z,7Z,10Z,13Z,16Z)) + Cytidine monophosphate
PG(20:4(5Z,8Z,11Z,14Z)/22:5(4Z,7Z,10Z,13Z,16Z)) + CDP-DG(22:6(4Z,7Z,10Z,13Z,16Z,19Z)/22:5(7Z,10Z,13Z,16Z,19Z)) => CL(20:4(5Z,8Z,11Z,14Z)/22:5(4Z,7Z,10Z,13Z,16Z)/22:6(4Z,7Z,10Z,13Z,16Z,19Z)/22:5(7Z,10Z,13Z,16Z,19Z)) + Cytidine monophosphate
PG(20:4(5Z,8Z,11Z,14Z)/22:5(4Z,7Z,10Z,13Z,16Z)) + CDP-DG(22:6(4Z,7Z,10Z,13Z,16Z,19Z)/22:6(4Z,7Z,10Z,13Z,16Z,19Z)) => CL(20:4(5Z,8Z,11Z,14Z)/22:5(4Z,7Z,10Z,13Z,16Z)/22:6(4Z,7Z,10Z,13Z,16Z,19Z)/22:6(4Z,7Z,10Z,13Z,16Z,19Z)) + Cytidine monophosphate
PG(20:4(5Z,8Z,11Z,14Z)/22:5(7Z,10Z,13Z,16Z,19Z)) + CDP-DG(20:4(5Z,8Z,11Z,14Z)/22:5(7Z,10Z,13Z,16Z,19Z)) => CL(20:4(5Z,8Z,11Z,14Z)/22:5(7Z,10Z,13Z,16Z,19Z)/20:4(5Z,8Z,11Z,14Z)/22:5(7Z,10Z,13Z,16Z,19Z)) + Cytidine monophosphate
PG(20:4(5Z,8Z,11Z,14Z)/22:5(7Z,10Z,13Z,16Z,19Z)) + CDP-DG(20:4(5Z,8Z,11Z,14Z)/22:6(4Z,7Z,10Z,13Z,16Z,19Z)) => CL(20:4(5Z,8Z,11Z,14Z)/22:5(7Z,10Z,13Z,16Z,19Z)/20:4(5Z,8Z,11Z,14Z)/22:6(4Z,7Z,10Z,13Z,16Z,19Z)) + Cytidine monophosphate
PG(20:4(5Z,8Z,11Z,14Z)/22:5(7Z,10Z,13Z,16Z,19Z)) + CDP-DG(22:5(4Z,7Z,10Z,13Z,16Z)/16:0) => CL(20:4(5Z,8Z,11Z,14Z)/22:5(7Z,10Z,13Z,16Z,19Z)/22:5(4Z,7Z,10Z,13Z,16Z)/16:0) + Cytidine monophosphate
PG(20:4(5Z,8Z,11Z,14Z)/22:5(7Z,10Z,13Z,16Z,19Z)) + CDP-DG(22:5(4Z,7Z,10Z,13Z,16Z)/16:1(9Z)) => CL(20:4(5Z,8Z,11Z,14Z)/22:5(7Z,10Z,13Z,16Z,19Z)/22:5(4Z,7Z,10Z,13Z,16Z)/16:1(9Z)) + Cytidine monophosphate
PG(20:4(5Z,8Z,11Z,14Z)/22:5(7Z,10Z,13Z,16Z,19Z)) + CDP-DG(22:5(4Z,7Z,10Z,13Z,16Z)/18:0) => CL(20:4(5Z,8Z,11Z,14Z)/22:5(7Z,10Z,13Z,16Z,19Z)/22:5(4Z,7Z,10Z,13Z,16Z)/18:0) + Cytidine monophosphate
PG(20:4(5Z,8Z,11Z,14Z)/22:5(7Z,10Z,13Z,16Z,19Z)) + CDP-DG(22:5(4Z,7Z,10Z,13Z,16Z)/18:1(11Z)) => CL(20:4(5Z,8Z,11Z,14Z)/22:5(7Z,10Z,13Z,16Z,19Z)/22:5(4Z,7Z,10Z,13Z,16Z)/18:1(11Z)) + Cytidine monophosphate
PG(20:4(5Z,8Z,11Z,14Z)/22:5(7Z,10Z,13Z,16Z,19Z)) + CDP-DG(22:5(4Z,7Z,10Z,13Z,16Z)/18:1(9Z)) => CL(20:4(5Z,8Z,11Z,14Z)/22:5(7Z,10Z,13Z,16Z,19Z)/22:5(4Z,7Z,10Z,13Z,16Z)/18:1(9Z)) + Cytidine monophosphate
PG(20:4(5Z,8Z,11Z,14Z)/22:5(7Z,10Z,13Z,16Z,19Z)) + CDP-DG(22:5(4Z,7Z,10Z,13Z,16Z)/18:2(9Z,12Z)) => CL(20:4(5Z,8Z,11Z,14Z)/22:5(7Z,10Z,13Z,16Z,19Z)/22:5(4Z,7Z,10Z,13Z,16Z)/18:2(9Z,12Z)) + Cytidine monophosphate
PG(20:4(5Z,8Z,11Z,14Z)/22:5(7Z,10Z,13Z,16Z,19Z)) + CDP-DG(22:5(4Z,7Z,10Z,13Z,16Z)/20:4(5Z,8Z,11Z,14Z)) => CL(20:4(5Z,8Z,11Z,14Z)/22:5(7Z,10Z,13Z,16Z,19Z)/22:5(4Z,7Z,10Z,13Z,16Z)/20:4(5Z,8Z,11Z,14Z)) + Cytidine monophosphate
PG(20:4(5Z,8Z,11Z,14Z)/22:5(7Z,10Z,13Z,16Z,19Z)) + CDP-DG(22:5(4Z,7Z,10Z,13Z,16Z)/22:5(4Z,7Z,10Z,13Z,16Z)) => CL(20:4(5Z,8Z,11Z,14Z)/22:5(7Z,10Z,13Z,16Z,19Z)/22:5(4Z,7Z,10Z,13Z,16Z)/22:5(4Z,7Z,10Z,13Z,16Z)) + Cytidine monophosphate
PG(20:4(5Z,8Z,11Z,14Z)/22:5(7Z,10Z,13Z,16Z,19Z)) + CDP-DG(22:5(4Z,7Z,10Z,13Z,16Z)/22:5(7Z,10Z,13Z,16Z,19Z)) => CL(20:4(5Z,8Z,11Z,14Z)/22:5(7Z,10Z,13Z,16Z,19Z)/22:5(4Z,7Z,10Z,13Z,16Z)/22:5(7Z,10Z,13Z,16Z,19Z)) + Cytidine monophosphate
PG(20:4(5Z,8Z,11Z,14Z)/22:5(7Z,10Z,13Z,16Z,19Z)) + CDP-DG(22:5(4Z,7Z,10Z,13Z,16Z)/22:6(4Z,7Z,10Z,13Z,16Z,19Z)) => CL(20:4(5Z,8Z,11Z,14Z)/22:5(7Z,10Z,13Z,16Z,19Z)/22:5(4Z,7Z,10Z,13Z,16Z)/22:6(4Z,7Z,10Z,13Z,16Z,19Z)) + Cytidine monophosphate
PG(20:4(5Z,8Z,11Z,14Z)/22:5(7Z,10Z,13Z,16Z,19Z)) + CDP-DG(22:5(7Z,10Z,13Z,16Z,19Z)/16:0) => CL(20:4(5Z,8Z,11Z,14Z)/22:5(7Z,10Z,13Z,16Z,19Z)/22:5(7Z,10Z,13Z,16Z,19Z)/16:0) + Cytidine monophosphate
PG(20:4(5Z,8Z,11Z,14Z)/22:5(7Z,10Z,13Z,16Z,19Z)) + CDP-DG(22:5(7Z,10Z,13Z,16Z,19Z)/16:1(9Z)) => CL(20:4(5Z,8Z,11Z,14Z)/22:5(7Z,10Z,13Z,16Z,19Z)/22:5(7Z,10Z,13Z,16Z,19Z)/16:1(9Z)) + Cytidine monophosphate
PG(20:4(5Z,8Z,11Z,14Z)/22:5(7Z,10Z,13Z,16Z,19Z)) + CDP-DG(22:5(7Z,10Z,13Z,16Z,19Z)/18:0) => CL(20:4(5Z,8Z,11Z,14Z)/22:5(7Z,10Z,13Z,16Z,19Z)/22:5(7Z,10Z,13Z,16Z,19Z)/18:0) + Cytidine monophosphate
PG(20:4(5Z,8Z,11Z,14Z)/22:5(7Z,10Z,13Z,16Z,19Z)) + CDP-DG(22:5(7Z,10Z,13Z,16Z,19Z)/18:1(11Z)) => CL(20:4(5Z,8Z,11Z,14Z)/22:5(7Z,10Z,13Z,16Z,19Z)/22:5(7Z,10Z,13Z,16Z,19Z)/18:1(11Z)) + Cytidine monophosphate
PG(20:4(5Z,8Z,11Z,14Z)/22:5(7Z,10Z,13Z,16Z,19Z)) + CDP-DG(22:5(7Z,10Z,13Z,16Z,19Z)/18:1(9Z)) => CL(20:4(5Z,8Z,11Z,14Z)/22:5(7Z,10Z,13Z,16Z,19Z)/22:5(7Z,10Z,13Z,16Z,19Z)/18:1(9Z)) + Cytidine monophosphate
PG(20:4(5Z,8Z,11Z,14Z)/22:5(7Z,10Z,13Z,16Z,19Z)) + CDP-DG(22:5(7Z,10Z,13Z,16Z,19Z)/18:2(9Z,12Z)) => CL(20:4(5Z,8Z,11Z,14Z)/22:5(7Z,10Z,13Z,16Z,19Z)/22:5(7Z,10Z,13Z,16Z,19Z)/18:2(9Z,12Z)) + Cytidine monophosphate
PG(20:4(5Z,8Z,11Z,14Z)/22:5(7Z,10Z,13Z,16Z,19Z)) + CDP-DG(22:5(7Z,10Z,13Z,16Z,19Z)/20:4(5Z,8Z,11Z,14Z)) => CL(20:4(5Z,8Z,11Z,14Z)/22:5(7Z,10Z,13Z,16Z,19Z)/22:5(7Z,10Z,13Z,16Z,19Z)/20:4(5Z,8Z,11Z,14Z)) + Cytidine monophosphate
PG(20:4(5Z,8Z,11Z,14Z)/22:5(7Z,10Z,13Z,16Z,19Z)) + CDP-DG(22:5(7Z,10Z,13Z,16Z,19Z)/22:5(4Z,7Z,10Z,13Z,16Z)) => CL(20:4(5Z,8Z,11Z,14Z)/22:5(7Z,10Z,13Z,16Z,19Z)/22:5(7Z,10Z,13Z,16Z,19Z)/22:5(4Z,7Z,10Z,13Z,16Z)) + Cytidine monophosphate
PG(20:4(5Z,8Z,11Z,14Z)/22:5(7Z,10Z,13Z,16Z,19Z)) + CDP-DG(22:5(7Z,10Z,13Z,16Z,19Z)/22:5(7Z,10Z,13Z,16Z,19Z)) => CL(20:4(5Z,8Z,11Z,14Z)/22:5(7Z,10Z,13Z,16Z,19Z)/22:5(7Z,10Z,13Z,16Z,19Z)/22:5(7Z,10Z,13Z,16Z,19Z)) + Cytidine monophosphate
PG(20:4(5Z,8Z,11Z,14Z)/22:5(7Z,10Z,13Z,16Z,19Z)) + CDP-DG(22:5(7Z,10Z,13Z,16Z,19Z)/22:6(4Z,7Z,10Z,13Z,16Z,19Z)) => CL(20:4(5Z,8Z,11Z,14Z)/22:5(7Z,10Z,13Z,16Z,19Z)/22:5(7Z,10Z,13Z,16Z,19Z)/22:6(4Z,7Z,10Z,13Z,16Z,19Z)) + Cytidine monophosphate
PG(20:4(5Z,8Z,11Z,14Z)/22:5(7Z,10Z,13Z,16Z,19Z)) + CDP-DG(22:6(4Z,7Z,10Z,13Z,16Z,19Z)/20:4(5Z,8Z,11Z,14Z)) => CL(20:4(5Z,8Z,11Z,14Z)/22:5(7Z,10Z,13Z,16Z,19Z)/22:6(4Z,7Z,10Z,13Z,16Z,19Z)/20:4(5Z,8Z,11Z,14Z)) + Cytidine monophosphate